# Cardiolipin Biosynthesis CL(a-13:0/i-17:0/i-17:0/a-25:0) (SMP0047071, PW047977)

Organism: Homo sapiens
Category: Disease

## Description
Cardiolipin (CL) is an important component of the inner mitochondrial membrane where it constitutes about 20% of the total lipid composition. It is essential for the optimal function of numerous enzymes that are involved in mitochondrial energy metabolism. (Wikipedia) Cardiolipin biosynthesis occurs mainly in the mitochondria, but there also exists an alternative synthesis route for CDP-diacylglycerol that takes place in the endoplasmic reticulum. This second route may supplement this pathway. All membrane-localized enzymes are coloured dark green in the image. First, dihydroxyacetone phosphate (or glycerone phosphate) from glycolysis is used by the cytosolic enzyme glycerol-3-phosphate dehydrogenase [NAD(+)] to synthesize sn-glycerol 3-phosphate. Second, the mitochondrial outer membrane enzyme glycerol-3-phosphate acyltransferase esterifies an acyl-group to the sn-1 position of sn-glycerol 3-phosphate to form 1-acyl-sn-glycerol 3-phosphate (lysophosphatidic acid or LPA). Third, the enzyme 1-acyl-sn-glycerol-3-phosphate acyltransferase converts LPA into phosphatidic acid (PA or 1,2-diacyl-sn-glycerol 3-phosphate) by esterifying an acyl-group to the sn-2 position of the glycerol backbone. PA is then transferred to the inner mitochondrial membrane to continue cardiolipin synthesis. Fourth, magnesium-dependent phosphatidate cytidylyltransferase catalyzes the conversion of PA into CDP-diacylglycerol. Fifth, CDP-diacylglycerol--glycerol-3-phosphate 3-phosphatidyltransferase synthesizes phosphatidylglycerophosphate (PGP). Sixth, phosphatidylglycerophosphatase and protein-tyrosine phosphatase dephosphorylates PGP to form phosphatidylglycerol (PG). Last, cardiolipin synthase catalyzes the synthesis of cardiolipin by transferring a phosphatidyl group from a second CDP-diacylglycerol to PG. It requires a divalent metal cation cofactor. Newly synthesized cardiolipins undergo remodeling, a process carried out by the enzyme tafazzin. A mutated tafazzin gene disrupts this post-synthetic remodeling and causes Barth syndrome (BTHS), an X-linked human disease (PMID: 16973164). BTHS patients seem to lack acyl specificity and consequently, many potential cardiolipin species can exist (PMID: 16226238).

## Steps
1. NADH + Dihydroxyacetone phosphate + Hydrogen Ion => NAD + Glycerol 3-phosphate; catalyst: Glycerol-3-phosphate dehydrogenase [NAD(+)], cytoplasmic (GPD1)
2. Anteisotridecanoyl-CoA + Glycerol 3-phosphate => Coenzyme A + LPA(a-13:0/0:0); catalyst: Glycerol-3-phosphate acyltransferase 1, mitochondrial (GPAM)
3. Isoheptadecanoyl-CoA + LPA(a-13:0/0:0) => Coenzyme A + PA(a-13:0/i-17:0); catalyst: 1-acyl-sn-glycerol-3-phosphate acyltransferase epsilon (AGPAT5)
4. Cytidine triphosphate + PA(a-13:0/i-17:0) => CDP-DG(a-13:0/i-17:0) + Pyrophosphate; catalyst: Phosphatidate cytidylyltransferase 2 (CDS2); EC 2.7.7.41
5. CDP-DG(a-13:0/i-17:0) + Glycerol 3-phosphate => Cytidine monophosphate + PGP(a-13:0/i-17:0); catalyst: CDP-diacylglycerol--glycerol-3-phosphate 3-phosphatidyltransferase, mitochondrial (PGS1); EC 2.7.8.5
6. Water + PGP(a-13:0/i-17:0) => Phosphate + PG(a-13:0/i-17:0); catalyst: Phosphatidylglycerophosphatase and protein-tyrosine phosphatase 1 (PTPMT1)
7. CDP-DG(i-17:0/a-25:0) + PG(a-13:0/i-17:0) => Cytidine monophosphate + CL(a-13:0/i-17:0/i-17:0/a-25:0); catalyst: Cardiolipin synthase (CRLS1)

## Linked pathways
Glycolysis via Dihydroxyacetone phosphate

## Proteins
Phosphatidate cytidylyltransferase 2 (CDS2, O95674); Cardiolipin synthase (CRLS1, Q9UJA2); CDP-diacylglycerol--glycerol-3-phosphate 3-phosphatidyltransferase, mitochondrial (PGS1, Q32NB8); Glycerol-3-phosphate acyltransferase 1, mitochondrial (GPAM, Q9HCL2); Glycerol-3-phosphate dehydrogenase [NAD(+)], cytoplasmic (GPD1, P21695); Phosphatidylglycerophosphatase and protein-tyrosine phosphatase 1 (PTPMT1, Q8WUK0); 1-acyl-sn-glycerol-3-phosphate acyltransferase epsilon (AGPAT5, Q9NUQ2)

## Metabolites
Anteisotridecanoyl-CoA; CDP-DG(a-13:0/i-17:0); CDP-DG(i-17:0/a-25:0); CL(a-13:0/i-17:0/i-17:0/a-25:0); Coenzyme A; Cytidine monophosphate; Cytidine triphosphate; Dihydroxyacetone phosphate; Glycerol 3-phosphate; Hydrogen Ion; Isoheptadecanoyl-CoA; LPA(a-13:0/0:0); NAD; NADH; PA(a-13:0/i-17:0); PG(a-13:0/i-17:0); PGP(a-13:0/i-17:0); Phosphate; Pyrophosphate; Water

## References
PMID 16678169, PMID 21173190, PMID 22409430, PMID 18238778, PMID 16460752, PMID 24549054, PMID 7772607, PMID 14702039, PMID 17974005